One subsystem of Sco4, a genome-scale metabolic model of Streptomyces coelicolor A3(2): 1 reaction.

1. rxn05118, EC 2.6.1.82
   4-Aminobutanal <-> H2O + 1-pyrroline  (cytoplasm)

Subsystem: spermine and spermidine degradation II;putrescine degradation IV